# Arginine and proline metabolism - Streptococcus thermophilus ASCC 1275
KEGG pathway sthe00330
Organism: Streptococcus thermophilus ASCC 1275 (Prokaryotes > Bacteria > Bacilli > Streptococcus)
Genes are placed on KEGG's reference pathway by orthology. The organism may not use every step.
Only part of this genome's gene assignments is listed here.
Class: Metabolism > Amino acid metabolism

Proline biosynthesis, glutamate => proline (module M00015, complete in this genome)
1) L-Glutamate => L-Glutamyl 5-phosphate. ATP + L-Glutamate <=> ADP + L-Glutamyl 5-phosphate (R00239, EC 2.7.2.11). Catalysed by glutamate 5-kinase: T303_09385.
2) L-Glutamyl 5-phosphate => L-Glutamate 5-semialdehyde. L-Glutamate 5-semialdehyde + Orthophosphate + NADP+ <=> L-Glutamyl 5-phosphate + NADPH + H+ (R03313, EC 1.2.1.41). Catalysed by glutamate-5-semialdehyde dehydrogenase: proA (T303_09380).
3) L-Glutamate 5-semialdehyde <=> (S)-1-Pyrroline-5-carboxylate. L-Glutamate 5-semialdehyde <=> (S)-1-Pyrroline-5-carboxylate + H2O (R03314). Non-enzymatic.
4) (S)-1-Pyrroline-5-carboxylate <=> L-Proline. L-Proline + NADP+ <=> (S)-1-Pyrroline-5-carboxylate + NADPH + H+ (R01251, EC 1.5.1.2). Catalysed by pyrroline-5-carboxylate reductase: T303_00195.

Further reactions
(S)-1-Pyrroline-5-carboxylate <=> L-Proline. L-Proline + NAD+ <=> (S)-1-Pyrroline-5-carboxylate + NADH + H+ (R01248, EC 1.5.1.2). Catalysed by pyrroline-5-carboxylate reductase: T303_00195.
L-1-Pyrroline-3-hydroxy-5-carboxylate => Hydroxyproline. Hydroxyproline + NAD+ <=> L-1-Pyrroline-3-hydroxy-5-carboxylate + NADH + H+ (R03291, EC 1.5.1.2). Catalysed by pyrroline-5-carboxylate reductase: T303_00195.
L-1-Pyrroline-3-hydroxy-5-carboxylate => Hydroxyproline. Hydroxyproline + NADP+ <=> L-1-Pyrroline-3-hydroxy-5-carboxylate + NADPH + H+ (R03293, EC 1.5.1.2). Catalysed by pyrroline-5-carboxylate reductase: T303_00195.

Modules complete in this genome
Proline biosynthesis, glutamate => proline (M00015)
